A KEGG organism pathway
Organism: Mycobacterium tuberculosis variant bovis BCG Pasteur 1173P2 (Prokaryotes > Bacteria > Actinomycetota > Mycobacterium)
Derived from the reference map by orthology, which does not show that the pathway is active here.

[Genes]
* rfe (BCG_1362): Putative undecapaprenyl-phosphate alpha-n-acetylglucosaminyltransferase rfe [K02851; EC 2.7.8.33, 2.7.8.35]

The pathway described above: O-Antigen repeat unit biosynthesis - Mycobacterium tuberculosis variant bovis BCG Pasteur 1173P2
KEGG pathway mbb00542
Class: Metabolism > Glycan biosynthesis and metabolism
